Pathway: Sulfur relay system - Mycoplasmopsis bovis HB0801
KEGG pathway mbi04122
Organism: Mycoplasmopsis bovis HB0801 (Prokaryotes > Bacteria > Mycoplasmatota > Mycoplasmopsis)
Projected from a reference pathway through KEGG orthologs, so not all of it need apply to this organism.
Class: Genetic Information Processing > Folding, sorting and degradation

Genes
- trmU (Mbov_0370): tRNA-methyltransferase [K00566; EC 2.8.1.13]
- thiI (Mbov_0141): thiamine biosynthesis protein [K03151; EC 2.8.1.4]
